iCN718 strain model 470.2672: PRO transport
Organism: Acinetobacter baumannii strain 470.2672
3 reactions and 4 genes.

reaction | equation | compartment | EC | gene rule | PMID
PROabc: L-proline transport via ABC system | ATP C10H12N5O13P3 [cytosol] + H2O [cytosol] + L-Proline [extracellular space] -> ADP C10H12N5O10P2 [cytosol] + H+ [cytosol] + Phosphate [cytosol] + L-Proline [cytosol] | several | - | ABAYE3090 | -
PROt2r: L proline reversible transport via proton symport | H+ [extracellular space] + L-Proline [extracellular space] -> H+ [cytosol] + L-Proline [cytosol] | several | - | ABAYE1328 or ABAYE2834 | -
PROt4: Na+/Proline-L symporter | Sodium [extracellular space] + L-Proline [extracellular space] -> Sodium [cytosol] + L-Proline [cytosol] | several | - | ABAYE2105 | -

Genes: ABAYE3090, ABAYE1328, ABAYE2834, ABAYE2105